Glycine, serine and threonine metabolism in an organism or community that the file does not name
Subsystem of JB_bin_11_pep (JianfengLiu1/Biohydrogen_GEMs_iMeta), a genome-scale metabolic model of an organism or community that the file does not name. It holds 4 reactions and 4 genes.
The model file names no subsystems; reactions are grouped by the subsystem or pathway that their identifiers have in BiGG, VMH, KEGG or MetaCyc, so a group may be only a fragment of its pathway.

1. Glycine-cleavage complex, EC 1.4.4.2
   Glycine + H+ + Lipoylprotein S2X => S Aminomethyldihydrolipoylprotein CH6NS2X + CO2  (cytosol)
   Genes: JB_bin_11_GM000294 or JB_bin_11_GM000613 or (JB_bin_11_GM000294 and JB_bin_11_GM000311)

2. SERDA
   L-Serine => 2-aminoprop-2-enoate + H2O + H+  (cytosol)
   Genes: JB_bin_11_GM001270

3. APDH
   2-aminoprop-2-enoate + H2O + H+ => Ammonium + Pyruvate  (cytosol)

4. Serine racemase, EC 5.1.1.10, 5.1.1.18
   L-Serine <=> D-Serine  (cytosol)

Genes: JB_bin_11_GM000294, JB_bin_11_GM000613, JB_bin_11_GM000311, JB_bin_11_GM001270